Nitrogen metabolism - Dactylosporangium vinaceum NRRL B-16293
KEGG pathway dmat00910
Organism: Dactylosporangium vinaceum NRRL B-16293 (Prokaryotes > Bacteria > Actinomycetota > Dactylosporangium)
Projected from a reference pathway through KEGG orthologs, so not all of it need apply to this organism.
Class: Metabolism > Energy metabolism

The biological process of the nitrogen cycle is a complex interplay among different microorganisms catalyzing different reactions, where nitrogen is found in various oxidation states ranging from +5 in nitrate to -3 in ammonia. The core nitrogen cycle involves four reduction pathways and two oxidation pathways. Nitrogen fixation is the process of reducing atmospheric molecular nitrogen to ammonia, a biologically useful reduced form incorporated into amino acids and other vital compounds. The ability of fixing atmospheric nitrogen by the nitrogenase enzyme complex is present in restricted prokaryotes (diazotrophs). The other reduction pathways are assimilatory nitrate reduction and dissimilatory nitrate reduction both for conversion to ammonia, and denitrification. Denitrification is a respiration in which nitrate or nitrite is reduced as a terminal electron acceptor under low oxygen or anoxic conditions, producing gaseous nitrogen compounds (N2, NO and N2O) to the atmosphere. The two oxidation pathways are nitrification and anaerobic ammonium oxidation (anammox). Nitrification is the oxidation of ammonia (NH3) with oxygen into nitrite followed by the oxidation of nitrite into nitrate. The first step is performed by ammonia-oxidizing microorganisms (e.g., Nitrosomonas and Nitrosococcus) and the second step by nitrite-oxidizing microorganisms (e.g., Nitrobacter). Anammox is a biochemical process of oxidizing ammonium (NH4+) into dinitrogen gas (N2) using nitrite as an electron acceptor. It occurs in the anammoxosome, a membrane bound compartment inside the cytoplasm, of anammox bacteria (e.g., Planctomycetes).

## Assimilatory nitrate reduction, nitrate => ammonia (module M00531, partly present)
1) Nitrate => Nitrite. Reaction R00791 or R00794 or R00796 or R00798. No gene is listed for this step.
2) Nitrite => Ammonia. Ammonia + 3 NAD+ + 2 H2O <=> Nitrite + 3 NADH + 3 H+ (R00787, EC 1.7.1.15, 1.7.1.4). Catalysed by nitrite reductase (NADH) large subunit: nirB (Dmats_44225); nitrite reductase (NADH) small subunit: nirD (Dmats_44230); nitrite reductase [NAD(P)H] small subunit: Dmats_18170; nitrite reductase [NAD(P)H] large subunit: nirB (Dmats_18165). Alternatively: Ammonia + 3 NADP+ + 2 H2O <=> Nitrite + 3 NADPH + 3 H+ (R00789, EC 1.7.1.4). Catalysed by nitrite reductase [NAD(P)H] small subunit: Dmats_18170; nitrite reductase [NAD(P)H] large subunit: nirB.

## Further reactions
- Ammonia => L-Glutamine. ATP + L-Glutamate + Ammonia <=> ADP + Orthophosphate + L-Glutamine (R00253, EC 6.3.1.2). Catalysed by glutamine synthetase: Dmats_08050, glnA (Dmats_39530), glnA (Dmats_39545).
- L-Glutamate <=> Ammonia. L-Glutamate + NAD+ + H2O <=> 2-Oxoglutarate + Ammonia + NADH + H+ (R00243, EC 1.4.1.2). Catalysed by glutamate dehydrogenase: Dmats_07205.
- L-Glutamate <=> Ammonia. L-Glutamate + NADP+ + H2O <=> 2-Oxoglutarate + Ammonia + NADPH + H+ (R00248, EC 1.4.1.13). Catalysed by glutamate synthase (NADPH) large chain: gltB (Dmats_09210); glutamate synthase (NADPH) small chain: Dmats_09205.
- L-Glutamine => L-Glutamate. 2 L-Glutamate + NADP+ <=> L-Glutamine + 2-Oxoglutarate + NADPH + H+ (R00114, EC 1.4.1.13). Catalysed by glutamate synthase (NADPH) large chain: gltB; glutamate synthase (NADPH) small chain: Dmats_09205.
- CO2 => HCO3-. HCO3- + H+ <=> CO2 + H2O (R10092, EC 4.2.1.1). Catalysed by carbonic anhydrase: Dmats_38375.
- 2-Nitropropane => Nitrite. Ethylnitronate + Oxygen + Reduced FMN <=> Acetaldehyde + Nitrite + FMN + H2O (R00025, EC 1.13.12.16). Catalysed by nitronate monooxygenase: Dmats_34820.

## Other genes on the map
- Dmats_44215: NarK/NasA family nitrate transporter [K02575]
